AGORA2 Escherichia coli SWW33: Histidine metabolism
Organism: Escherichia coli SWW33
12 reactions and 9 genes.

- ATP + 5-Phospho-alpha-D-ribose 1-diphosphate -> Diphosphate + 1-(5-Phosphoribosyl)-ATP in the cytosol. ATP phosphoribosyltransferase (EC 2.4.2.17), encoded by 1235805.3.1735_1.peg.
- H2O + 1-(5-Phosphoribosyl)-ATP -> H+ + Diphosphate + 1-(5-Phosphoribosyl)-AMP in the cytosol. phosphoribosyl-ATP pyrophosphatase (EC 3.6.1.31), encoded by 1235805.3.1742_5_4.peg.
- H2O + 1-(5-Phosphoribosyl)-AMP -> 1-(5-Phosphoribosyl)-5-[(5-phosphoribosylamino)methylideneamino]imidazole-4-carboxamide in the cytosol. phosphoribosyl-AMP cyclohydrolase (EC 3.5.4.19), encoded by 1235805.3.1742_5_4.peg.
- 1-(5-Phosphoribosyl)-5-[(5-phosphoribosylamino)methylideneamino]imidazole-4-carboxamide <-> 5-[(5-phospho-1-deoxyribulos-1-ylamino)methylideneamino]-1-(5-phosphoribosyl)imidazole-4-carboxamide in the cytosol. 1-(5-phosphoribosyl)-5-[(5-phosphoribosylamino)methylideneamino)imidazole-4-carboxamide isomerase (EC 5.3.1.16), encoded by 1235805.3.1740_6.peg.
- L-glutamine + 5-[(5-phospho-1-deoxyribulos-1-ylamino)methylideneamino]-1-(5-phosphoribosyl)imidazole-4-carboxamide -> 5-Amino-1-(5-Phospho-D-ribosyl)imidazole-4-carboxamide + D-erythro-1-(Imidazol-4-yl)glycerol 3-phosphate + L-glutamate + H+ in the cytosol. Imidazole-glycerol-3-phosphate synthase (EC 2.4.2.-), encoded by 1235805.3.1739_7.peg.
- D-erythro-1-(Imidazol-4-yl)glycerol 3-phosphate -> H2O + 3-(Imidazol-4-yl)-2-oxopropyl phosphate in the cytosol. imidazoleglycerol-phosphate dehydratase (EC 4.2.1.19), encoded by 1235805.3.1738_11_8.peg.
- 2-Oxoglutarate + L-Histidinol phosphate <-> L-glutamate + 3-(Imidazol-4-yl)-2-oxopropyl phosphate in the cytosol. Histidinol-phosphate aminotransferase (EC 2.6.1.9), encoded by 1235805.3.1737_9.peg.
- H2O + L-Histidinol phosphate -> L-Histidinol + phosphate in the cytosol. histidinol-phosphatase (EC 3.1.3.15), encoded by 1235805.3.1738_11_8.peg.
- H2O + L-Histidinol + 2 NAD+ -> 3 H+ + L-histidine + 2 NADH in the cytosol. histidinol dehydrogenase (EC 1.1.1.23), encoded by 1235805.3.1736_15.peg.
- L-Histidinol + NAD+ <-> H+ + L-Histidinal + NADH in the cytosol. L-histidinol:NAD+ oxidoreductase, encoded by C827_RS13915.
- H2O + L-Histidinal + NAD+ -> 2 H+ + L-histidine + NADH in the cytosol. L-histidinal:NAD+ oxidoreductase, encoded by C827_RS13915.
- H2O + Indole-3-acetamide -> indole-3-acetate + Ammonium in the cytosol. iad[c] amidohydrolase (EC 3.5.1.4), encoded by C827_RS22180.